One subsystem of SRR9205571.asm1 (Gibbons-Lab/2021_microbiome_course_data), a genome-scale metabolic model of an organism or community that the file does not name: 17 reactions and 11 genes.
The model file names no subsystems; reactions are grouped by the subsystem or pathway that their identifiers have in BiGG, VMH, KEGG or MetaCyc, so a group may be only a fragment of its pathway.

1. Tetrahydrodipicolinate acetyltransferase, EC 2.3.1.-, 2.3.1.89
   Acetyl-CoA + H2O + 2,3,4,5-Tetrahydrodipicolinate ⇌ N Acetyl L 2 amino 6 oxopimelate + CoA  (cytosol)

2. Acetyl L L diaminopimelate aminotransferase
   N Acetyl L 2 amino 6 oxopimelate + L-Glutamate → N6 Acetyl LL 2 6 diaminopimelate + 2-Oxoglutarate  (cytosol)
   Genes: k141_95_32

3. N6 acetyl LL 2 6 diaminoheptanedioate amidohydrolase
   N6 Acetyl LL 2 6 diaminopimelate + H2O ⇌ LL-2,6-Diaminoheptanedioate + Acetate  (cytosol)

4. Histidinol phosphate transaminase, EC 2.6.1.9
   L-Glutamate + 3-(Imidazol-4-yl)-2-oxopropyl phosphate ⇌ 2-Oxoglutarate + L-Histidinol phosphate  (cytosol)
   Genes: k141_101_328

5. Dihydroxy acid dehydratase  2 3 dihydroxy 3 methylpentanoate
   (R)-2,3-Dihydroxy-3-methylpentanoate → R 2 Oxo 3 methylpentanoate + H2O  (cytosol)
   Genes: k141_15_16

6. Isoleucine dehydrogenase, EC 1.4.1.20, 1.4.1.9
   H2O + L-Isoleucine + NAD+ ⇌ R 2 Oxo 3 methylpentanoate + H+ + NADH + Ammonium  (cytosol)

7. Imidazole glycerol 3 phosphate synthase, EC 2.4.2.-, 4.1.3.-
   L-Glutamine + 5-[(5-phospho-1-deoxyribulos-1-ylamino)methylideneamino]-1-(5-phosphoribosyl)imidazole-4-carboxamide → 5-Amino-1-(5-Phospho-D-ribosyl)imidazole-4-carboxamide + D-erythro-1-(Imidazol-4-yl)glycerol 3-phosphate + L-Glutamate + H+  (cytosol)
   Genes: k141_77_47 or (k141_77_45 and k141_77_47)

8. Imidazoleglycerol phosphate dehydratase, EC 4.2.1.19
   D-erythro-1-(Imidazol-4-yl)glycerol 3-phosphate → H2O + 3-(Imidazol-4-yl)-2-oxopropyl phosphate  (cytosol)
   Genes: k141_101_329

9. L methionine S oxide reductase  trdrd, EC 1.8.4.13, 1.8.4.14
   L Methionine S oxide + Reduced thioredoxin → H2O + L-Methionine + Oxidized thioredoxin  (cytosol)
   Genes: k141_81_17

10. L methionine R oxide  H2O2
   Hydrogen peroxide + L-Methionine → H2O + L methionine R oxide  (cytosol)
   Genes: k141_81_17

11. L methionine R oxide reductase  trdrd
   L methionine R oxide + Reduced thioredoxin → H2O + L-Methionine + Oxidized thioredoxin  (cytosol)
   Genes: k141_81_17

12. Phosphoribosyl AMP cyclohydrolase, EC 3.5.4.19
   H2O + 1-(5-Phosphoribosyl)-AMP → 1-(5-Phosphoribosyl)-5-[(5-phosphoribosylamino)methylideneamino]imidazole-4-carboxamide  (cytosol)
   Genes: k141_77_48

13. 5 deoxyribos 5 ylhomocysteinase, EC 4.4.1.21
   H2O + S-Ribosyl-L-homocysteine → L-Homocysteine + D-Ribose  (cytosol)

14. Sulfinoalanine decarboxylase, EC 4.1.1.15, 4.1.1.29
   L-Cysteate + H+ → CO2 + Taurine  (cytosol)

15. O succinylhomoserine lyase  methanethiol, EC 4.2.99.9
   Methanethiol + O-Succinyl-L-homoserine → H+ + L-Methionine + Succinate  (cytosol)
   Genes: k141_43_19

16. Tryptophanase  L cysteine, EC 4.4.1.1, 4.4.1.28, 4.4.1.8
   L-Cysteine + H2O → Hydrogen sulfide + Ammonium + Pyruvate  (cytosol)
   Genes: k141_25_115

17. 2 keto 4 methylthiobutyrate transamination
   2-keto-4-methylthiobutyrate + L-Aspartate → L-Methionine + Oxaloacetate  (cytosol)
   Genes: k141_25_87

Genes: k141_95_32, k141_15_16, k141_101_328, k141_77_47, k141_77_45, k141_101_329, k141_81_17, k141_77_48, k141_43_19, k141_25_115, k141_25_87

Subsystem: Amino acids and related molecules